Lysine degradation - Methylomonas sp. LL1
KEGG pathway mell00310
Organism: Methylomonas sp. LL1 (Prokaryotes > Bacteria > other Gammaproteobacteria > Methylomonas)
Derived from the reference map by orthology, which does not show that the pathway is active here.
Class: Metabolism > Amino acid metabolism

[Reactions]
  [Dihydrolipoyllysine-residue succinyltransferase] S-glutaryldihydrolipoyllysine => Glutaryl-CoA. Glutaryl-CoA + Enzyme N6-(dihydrolipoyl)lysine <=> CoA + [Dihydrolipoyllysine-residue succinyltransferase] S-glutaryldihydrolipoyllysine (R02571, EC 2.3.1.61). Catalysed by 2-oxoglutarate dehydrogenase E2 component (dihydrolipoamide succinyltransferase): odhB (IVG45_04000).
  Enzyme N6-(dihydrolipoyl)lysine => Enzyme N6-(lipoyl)lysine. Enzyme N6-(dihydrolipoyl)lysine + NAD+ <=> Enzyme N6-(lipoyl)lysine + NADH + H+ (R07618, EC 1.8.1.4). Catalysed by dihydrolipoyl dehydrogenase: lpdA (IVG45_16635).
  D-Lysine <=> 6-Amino-2-oxohexanoate. D-Lysine + 2-Oxo acid <=> 6-Amino-2-oxohexanoate + D-Amino acid (R02851, EC 2.6.1.21). Catalysed by D-alanine transaminase: IVG45_08750.
